One subsystem of Gut microbiome atlas model msp_1808, a genome-scale metabolic model of Prevotella veroralis (metagenomic species pangenome msp_1808): 3 reactions.
The model file names no subsystems; reactions are grouped by the subsystem or pathway that their identifiers have in BiGG, VMH, KEGG or MetaCyc, so a group may be only a fragment of its pathway.

- L-Aspartate + H+ => CO2 + beta-Alanine in the cytosol. L-Aspartate 1-carboxy-lyase (EC 4.1.1.11, 4.1.1.15), no gene assigned.
- ATP + beta-Alanine + Pantoate => PPi + AMP + PAN in the cytosol. (R)-Pantoate:beta-alanine ligase (AMP-forming) (EC 6.3.2.1), no gene assigned.
- Acrylyl-CoA + FADH2 => FAD + Propionyl-CoA in the cytosol. Propanoyl-CoA:(acceptor) 2,3-oxidoreductase (EC 1.3.99.3), no gene assigned.

Subsystem: beta-Alanine metabolism